Pathway: Metabolic pathways - Pseudomonas sp. DY-1 (part 2 of 2)
KEGG pathway psdy01100
Organism: Pseudomonas sp. DY-1 (Prokaryotes > Bacteria > other Gammaproteobacteria > Pseudomonas)
Derived from the reference map by orthology, which does not show that the pathway is active here.
Only part of this genome's gene assignments is listed here.

Further reactions
* Sirohydrochlorin <=> Siroheme. Siroheme + 2 H+ <=> Fe2+ + Sirohydrochlorin (R02864, EC 4.99.1.4). Catalysed by uroporphyrin-III C-methyltransferase / precorrin-2 dehydrogenase / sirohydrochlorin ferrochelatase: cobA.
* L-Glutamate <=> N-Acetyl-L-glutamate. Acetyl-CoA + L-Glutamate <=> CoA + N-Acetyl-L-glutamate (R00259, EC 2.3.1.1). Catalysed by amino-acid N-acetyltransferase: argA (D6Z43_21275).
* N-Acetyl-L-glutamate <=> N-Acetyl-L-glutamate 5-phosphate. ATP + N-Acetyl-L-glutamate <=> ADP + N-Acetyl-L-glutamate 5-phosphate (R02649, EC 2.7.2.8). Catalysed by acetylglutamate kinase: argB (D6Z43_20745).
* N-(L-Arginino)succinate <=> L-Arginine + Fumarate. N-(L-Arginino)succinate <=> Fumarate + L-Arginine (R01086, EC 4.3.2.1). Catalysed by argininosuccinate lyase: argH (D6Z43_20985).
* 3-Methyl-2-oxobutanoic acid <=> 2-Dehydropantoate. 5,10-Methylenetetrahydrofolate + 3-Methyl-2-oxobutanoic acid + H2O <=> Tetrahydrofolate + 2-Dehydropantoate (R01226, EC 2.1.2.11). Catalysed by 3-methyl-2-oxobutanoate hydroxymethyltransferase: panB (D6Z43_24130).
* 7,8-Dihydroneopterin 3'-triphosphate <=> 6-Carboxy-5,6,7,8-tetrahydropterin. 7,8-Dihydroneopterin 3'-triphosphate + H2O <=> 6-Carboxy-5,6,7,8-tetrahydropterin + Acetaldehyde + Triphosphate (R09959, EC 4.1.2.50). Catalysed by 6-pyruvoyltetrahydropterin/6-carboxytetrahydropterin synthase: queD (D6Z43_03350).
* 6-Carboxy-5,6,7,8-tetrahydropterin <=> 7-Carboxy-7-carbaguanine. 6-Carboxy-5,6,7,8-tetrahydropterin <=> 7-Carboxy-7-carbaguanine + Ammonia (R10002, EC 4.3.99.3). Catalysed by 7-carboxy-7-deazaguanine synthase: queE (D6Z43_26540).
* 7-Carboxy-7-carbaguanine <=> 7-Cyano-7-carbaguanine. 2 ATP + Ammonia + 7-Carboxy-7-carbaguanine <=> 2 AMP + 2 Diphosphate + 7-Cyano-7-carbaguanine (R09978, EC 6.3.4.20). Catalysed by 7-cyano-7-deazaguanine synthase: queC (D6Z43_26545).
* 3-Dehydroquinate <=> 3-Dehydroshikimate. 3-Dehydroquinate <=> 3-Dehydroshikimate + H2O (R03084, EC 4.2.1.10). Catalysed by 3-dehydroquinate dehydratase II: aroQ (D6Z43_06825), aroQ (D6Z43_22950).
* 10-Formyltetrahydrofolate <=> 5,10-Methenyltetrahydrofolate. 5,10-Methenyltetrahydrofolate + H2O <=> 10-Formyltetrahydrofolate + H+ (R01655, EC 3.5.4.9). Catalysed by methylenetetrahydrofolate dehydrogenase (NADP+) / methenyltetrahydrofolate cyclohydrolase: folD (D6Z43_02845).
* 5,10-Methenyltetrahydrofolate <=> 5,10-Methylenetetrahydrofolate. 5,10-Methylenetetrahydrofolate + NADP+ <=> 5,10-Methenyltetrahydrofolate + NADPH (R01220, EC 1.5.1.5). Catalysed by methylenetetrahydrofolate dehydrogenase (NADP+) / methenyltetrahydrofolate cyclohydrolase: folD.
* 2-Dehydro-3-deoxy-6-phospho-D-gluconate <=> D-Glyceraldehyde 3-phosphate + Pyruvate (R05605, EC 4.1.2.14). Catalysed by 2-dehydro-3-deoxyphosphogluconate aldolase / (4S)-4-hydroxy-2-oxoglutarate aldolase: D6Z43_09995.
* IMP <=> Inosine. IMP + H2O <=> Inosine + Orthophosphate (R01126, EC 3.1.3.5). Catalysed by 5'/3'-nucleotidase: surE (D6Z43_26115).
* AMP <=> Adenosine. AMP + H2O <=> Adenosine + Orthophosphate (R00183, EC 3.1.3.5). Catalysed by 5'/3'-nucleotidase: surE.
* L-Histidine <=> Urocanate. L-Histidine <=> Urocanate + Ammonia (R01168, EC 4.3.1.3). Catalysed by histidine ammonia-lyase: hutH (D6Z43_21845).
* Urocanate <=> 4-Imidazolone-5-propanoate. 4-Imidazolone-5-propanoate <=> Urocanate + H2O (R02914, EC 4.2.1.49). Catalysed by urocanate hydratase: hutU (D6Z43_21840).
* (S)-Malate <=> Glyoxylate. (S)-Malate + CoA <=> Acetyl-CoA + H2O + Glyoxylate (R00472, EC 2.3.3.9). Catalysed by malate synthase: D6Z43_17840.
* 5-Hydroxy-2-oxo-4-ureido-2,5-dihydro-1H-imidazole-5-carboxylate <=> (S)-Allantoin. 5-Hydroxy-2-oxo-4-ureido-2,5-dihydro-1H-imidazole-5-carboxylate <=> (S)-Allantoin + CO2 (R06604, EC 4.1.1.97). Catalysed by 2-oxo-4-hydroxy-4-carboxy-5-ureidoimidazoline decarboxylase: uraD (D6Z43_10405).
* (S)-Allantoin <=> Allantoate. (S)-Allantoin + H2O <=> Allantoate (R02425, EC 3.5.2.5). Catalysed by allantoinase: puuE (D6Z43_10400).
* L-Threonine <=> 2-Oxobutanoate. L-Threonine <=> 2-Oxobutanoate + Ammonia (R00996, EC 4.3.1.19). Catalysed by threonine dehydratase: ilvA (D6Z43_05085), ilvA (D6Z43_18565).
* 7,8-Dihydroneopterin 3'-triphosphate <=> 6-Pyruvoyltetrahydropterin. 7,8-Dihydroneopterin 3'-triphosphate <=> 6-Pyruvoyltetrahydropterin + Triphosphate (R04286, EC 4.2.3.12). Catalysed by 6-pyruvoyltetrahydropterin/6-carboxytetrahydropterin synthase: queD.
* 4-Maleylacetoacetate <=> 4-Fumarylacetoacetate (R03181, EC 5.2.1.2). Catalysed by maleylacetoacetate isomerase: maiA (D6Z43_00885), maiA (D6Z43_12970).
* Iminoaspartate <=> Quinolinate. Quinolinate + 2 H2O + Orthophosphate <=> Iminoaspartate + Glycerone phosphate (R04292, EC 2.5.1.72). Catalysed by quinolinate synthase: nadA (D6Z43_26580).
* L-Aspartate <=> beta-Alanine. L-Aspartate <=> beta-Alanine + CO2 (R00489, EC 4.1.1.11). Catalysed by aspartate 1-decarboxylase: D6Z43_24120.
* (8S)-3',8-Cyclo-7,8-dihydroguanosine 5'-triphosphate <=> Precursor Z. (8S)-3',8-Cyclo-7,8-dihydroguanosine 5'-triphosphate + H2O <=> Precursor Z + Diphosphate (R11372, EC 4.6.1.17). Catalysed by cyclic pyranopterin monophosphate synthase: moaC (D6Z43_13870).
* Precursor Z <=> Molybdopterin. Precursor Z + 2 Thiocarboxy-[sulfur-carrier protein] <=> Molybdopterin + 2 Sulfur-carrier protein (R09395, EC 2.8.1.12). Catalysed by molybdopterin synthase catalytic subunit: moaE (D6Z43_13860).
* Molybdopterin <=> Adenylated molybdopterin. ATP + Molybdopterin <=> Diphosphate + Adenylated molybdopterin (R09726, EC 2.7.7.75). Catalysed by molybdopterin adenylyltransferase: moaB (D6Z43_09350).
* Betaine <=> N,N-Dimethylglycine. Betaine + NADH + H+ + Oxygen <=> N,N-Dimethylglycine + NAD+ + Formaldehyde + H2O (R13016, EC 1.14.13.251). Catalysed by glycine betaine monooxygenase B: gbcB (D6Z43_18035).
* N,N-Dimethylglycine <=> Sarcosine. N,N-Dimethylglycine + 2 Oxidized ferredoxin + H2O <=> Sarcosine + Formaldehyde + 2 Reduced ferredoxin + 2 H+ (R13028, EC 1.5.7.3). Catalysed by N,N-dimethylglycine/sarcosine dehydrogenase: dgcA (D6Z43_18150).
* Sarcosine <=> Glycine. Sarcosine + H2O + Oxygen <=> Glycine + Formaldehyde + Hydrogen peroxide (R00610, EC 1.5.3.1). Catalysed by sarcosine oxidase, subunit beta: D6Z43_17950; sarcosine oxidase, subunit gamma: soxG (D6Z43_17935).
* Sarcosine <=> Glycine. Sarcosine + Tetrahydrofolate + Oxygen <=> Glycine + 5,10-Methylenetetrahydrofolate + Hydrogen peroxide (R12967, EC 1.5.3.24). Catalysed by sarcosine oxidase, subunit beta: D6Z43_17950; sarcosine oxidase, subunit gamma: soxG.
* Sarcosine <=> Glycine. Sarcosine + 2 Oxidized ferredoxin + H2O <=> Glycine + Formaldehyde + 2 Reduced ferredoxin + 2 H+ (R13029, EC 1.5.7.3). Catalysed by N,N-dimethylglycine/sarcosine dehydrogenase: dgcA.
* L-Serine <=> Pyruvate. L-Serine <=> Pyruvate + Ammonia (R00220, EC 4.3.1.19). Catalysed by threonine dehydratase: ilvA.
* dTDP-glucose <=> dTDP-4-oxo-6-deoxy-D-glucose. dTDP-glucose <=> dTDP-4-oxo-6-deoxy-D-glucose + H2O (R06513, EC 4.2.1.46). Catalysed by dTDP-glucose 4,6-dehydratase: rfbB (D6Z43_21485).
* L-Serine + L-Homocysteine <=> L-Cystathionine. L-Serine + L-Homocysteine <=> L-Cystathionine + H2O (R01290, EC 4.2.1.22). Catalysed by cystathionine beta-synthase: D6Z43_18700.
* Sulfate <=> Adenylyl sulfate. ATP + Sulfate <=> Diphosphate + Adenylyl sulfate (R00529, EC 2.7.7.4). Catalysed by bifunctional enzyme CysN/CysC: cysN (D6Z43_14595); sulfate adenylyltransferase subunit 2: cysD (D6Z43_14600), cysD (D6Z43_26915).
* Adenylyl sulfate <=> 3'-Phosphoadenylyl sulfate. ATP + Adenylyl sulfate <=> ADP + 3'-Phosphoadenylyl sulfate (R00509, EC 2.7.1.25). Catalysed by bifunctional enzyme CysN/CysC: cysN.
* (R)-2-Methylmalate <=> 2-Methylmaleate. (R)-2-Methylmalate <=> 2-Methylmaleate + H2O (R03896, EC 4.2.1.35). Catalysed by 3-isopropylmalate/(R)-2-methylmalate dehydratase small subunit: leuD (D6Z43_09950).
* 2-Methylmaleate <=> D-erythro-3-Methylmalate. 2-Methylmaleate + H2O <=> D-erythro-3-Methylmalate (R03898, EC 4.2.1.35). Catalysed by 3-isopropylmalate/(R)-2-methylmalate dehydratase small subunit: leuD.
* D-erythro-3-Methylmalate <=> 2-Oxobutanoate. 2-Oxobutanoate + CO2 + NADH + H+ <=> D-erythro-3-Methylmalate + NAD+ (R00994, EC 1.1.1.85). Catalysed by 3-isopropylmalate dehydrogenase: leuB (D6Z43_09940).
* sn-Glycerol 3-phosphate <=> 1-Acyl-sn-glycerol 3-phosphate. sn-Glycerol 3-phosphate + Acyl-CoA <=> 1-Acyl-sn-glycerol 3-phosphate + CoA (R00851, EC 2.3.1.15). Catalysed by glycerol-3-phosphate O-acyltransferase: plsB (D6Z43_25875).
* GMP <=> Guanosine. GMP + H2O <=> Guanosine + Orthophosphate (R01227, EC 3.1.3.5). Catalysed by 5'/3'-nucleotidase: surE.
* Chorismate <=> Prephenate (R01715, EC 5.4.99.5). Catalysed by chorismate mutase / prephenate dehydratase: pheA (D6Z43_01825).
* Prephenate <=> Phenylpyruvate. Prephenate <=> Phenylpyruvate + H2O + CO2 (R01373, EC 4.2.1.51). Catalysed by chorismate mutase / prephenate dehydratase: pheA.
* alpha-Isopropylmalate <=> 2-Isopropylmaleate + H2O (R03968, EC 4.2.1.33). Catalysed by 3-isopropylmalate/(R)-2-methylmalate dehydratase small subunit: leuD.
* (2R,3S)-3-Isopropylmalate <=> 2-Isopropylmaleate + H2O (R04001, EC 4.2.1.33). Catalysed by 3-isopropylmalate/(R)-2-methylmalate dehydratase small subunit: leuD.
* (2R,3S)-3-Isopropylmalate <=> (2S)-2-Isopropyl-3-oxosuccinate. (2R,3S)-3-Isopropylmalate + NAD+ <=> (2S)-2-Isopropyl-3-oxosuccinate + NADH + H+ (R04426, EC 1.1.1.85). Catalysed by 3-isopropylmalate dehydrogenase: leuB.
* Phosphatidylserine <=> Phosphatidylethanolamine. Phosphatidylserine <=> Phosphatidylethanolamine + CO2 (R02055, EC 4.1.1.65). Catalysed by phosphatidylserine decarboxylase: psd (D6Z43_22445).
* L-Arogenate <=> L-Phenylalanine. L-Arogenate <=> L-Phenylalanine + H2O + CO2 (R00691, EC 4.2.1.51). Catalysed by chorismate mutase / prephenate dehydratase: pheA.
* L-Ornithine <=> Putrescine. L-Ornithine <=> Putrescine + CO2 (R00670, EC 4.1.1.17). Catalysed by ornithine decarboxylase: D6Z43_14925.
* Choline <=> Betaine aldehyde. Choline + Acceptor <=> Betaine aldehyde + Reduced acceptor (R01025, EC 1.1.99.1). Catalysed by choline dehydrogenase: betA (D6Z43_18230).
* Ubiquinone + NADH + H+ => Ubiquinol + NAD+. Ubiquinone + NADH + H+ + 4 H+ <=> Ubiquinol + NAD+ + 4 H+ (R11945, EC 7.1.1.2). Catalysed by NADH-quinone oxidoreductase subunit E: nuoE (D6Z43_07255); NADH-quinone oxidoreductase subunit F: nuoF (D6Z43_07260); NADH-quinone oxidoreductase subunit H: nuoH (D6Z43_07270); NADH-quinone oxidoreductase subunit I: nuoI (D6Z43_07275); NADH-quinone oxidoreductase subunit K: nuoK (D6Z43_07285); NADH-quinone oxidoreductase subunit N: nuoN (D6Z43_07300).
* 2-Oxoadipate <=> Glutaryl-CoA. 2-Oxoadipate + CoA + NAD+ <=> Glutaryl-CoA + CO2 + NADH + H+ (R01933, EC 1.2.1.-). Catalysed by dihydrolipoyl dehydrogenase: lpdA; 2-oxoglutarate dehydrogenase E2 component (dihydrolipoamide succinyltransferase): odhB (D6Z43_09000).
* Malonyl-[acyl-carrier protein] + Hexadecanoyl-[acp] <=> 3-Oxostearoyl-[acp]. Hexadecanoyl-[acp] + Malonyl-[acyl-carrier protein] <=> 3-Oxostearoyl-[acp] + Acyl-carrier protein + CO2 (R07762, EC 2.3.1.179). Catalysed by 3-oxoacyl-[acyl-carrier-protein] synthase II: fabF.
* (S)-3-Hydroxybutanoyl-CoA <=> (R)-3-Hydroxybutanoyl-CoA (R03276, EC 5.1.2.3). Catalysed by 3-hydroxyacyl-CoA dehydrogenase / enoyl-CoA hydratase / 3-hydroxybutyryl-CoA epimerase / enoyl-CoA isomerase: fadB.
* 3-Oxopropanoate <=> beta-Alanine. L-Alanine + 3-Oxopropanoate <=> Pyruvate + beta-Alanine (R00907, EC 2.6.1.18). Catalysed by beta-alanine--pyruvate transaminase: D6Z43_23450.
* Hydroxypyruvate <=> 2-Hydroxy-3-oxopropanoate (R01394, EC 5.3.1.22). Catalysed by hydroxypyruvate isomerase: hyi (D6Z43_10470).
* Acetaldehyde <=> Acetate. Acetaldehyde + NADP+ + H2O <=> Acetate + NADPH + H+ (R00711, EC 1.2.1.-). Catalysed by aldehyde dehydrogenase: D6Z43_05410, D6Z43_16110.
* Pyruvate <=> Acetyl-CoA. Pyruvate + CoA + NAD+ <=> Acetyl-CoA + CO2 + NADH + H+ (R00209, EC 1.2.1.104). Catalysed by pyruvate dehydrogenase E1 component: aceE (D6Z43_22215); dihydrolipoyl dehydrogenase: lpdA; pyruvate dehydrogenase E2 component (dihydrolipoyllysine-residue acetyltransferase): aceF (D6Z43_22210).
* Pyruvate <=> L-Cysteine. L-Cysteine + H2O <=> Hydrogen sulfide + Pyruvate + Ammonia (R00782, EC 4.4.1.13). Catalysed by cysteine-S-conjugate beta-lyase: metC.
* L-Cystine <=> Thiocysteine. L-Cystine + H2O <=> Pyruvate + Ammonia + Thiocysteine (R02408, EC 4.4.1.13). Catalysed by cysteine-S-conjugate beta-lyase: metC.
* Phosphoenolpyruvate <=> Pyruvate. Nucleoside triphosphate + Pyruvate <=> NDP + Phosphoenolpyruvate (R02320, EC 2.7.1.40). Catalysed by pyruvate kinase: pyk.
* Glyoxylate <=> Glycolate. Glycolate + NAD+ <=> Glyoxylate + NADH + H+ (R00717, EC 1.1.1.29). Catalysed by glycerate dehydrogenase: D6Z43_24800.
* 2-Oxoglutarate <=> Succinyl-CoA. 2-Oxoglutarate + CoA + NAD+ <=> Succinyl-CoA + CO2 + NADH + H+ (R08549, EC 1.2.1.105). Catalysed by dihydrolipoyl dehydrogenase: lpdA; 2-oxoglutarate dehydrogenase E2 component (dihydrolipoamide succinyltransferase): odhB.
* Succinate semialdehyde <=> 2,4-Dihydroxyhept-2-enedioate. Succinate semialdehyde + Pyruvate <=> 2,4-Dihydroxyhept-2-enedioate (R01647, EC 4.1.2.52). Catalysed by 4-hydroxy-2-oxoheptanedioate aldolase: hpaI (D6Z43_12015).
* 2-Methylpropanoyl-CoA <=> 2-Methylprop-2-enoyl-CoA. 2-Methylpropanoyl-CoA + Acceptor <=> 2-Methylprop-2-enoyl-CoA + Reduced acceptor (R02661, EC 1.3.8.7). Catalysed by acyl-CoA dehydrogenase: D6Z43_22305.
* 2-Methylprop-2-enoyl-CoA <=> (S)-3-Hydroxyisobutyryl-CoA. 2-Methylprop-2-enoyl-CoA + H2O <=> (S)-3-Hydroxyisobutyryl-CoA (R04224, EC 4.2.1.17). Catalysed by 3-hydroxyacyl-CoA dehydrogenase / enoyl-CoA hydratase / 3-hydroxybutyryl-CoA epimerase / enoyl-CoA isomerase: fadB.
* (S)-3-Hydroxyisobutyrate <=> (S)-Methylmalonate semialdehyde. (S)-3-Hydroxyisobutyrate + NAD+ <=> (S)-Methylmalonate semialdehyde + NADH + H+ (R05066, EC 1.1.1.31). Catalysed by 3-hydroxyisobutyrate dehydrogenase: mmsB (D6Z43_03925).
* (S)-Methylmalonate semialdehyde <=> L-3-Aminoisobutanoate. L-Alanine + (S)-Methylmalonate semialdehyde <=> Pyruvate + L-3-Aminoisobutanoate (R04187, EC 2.6.1.18). Catalysed by beta-alanine--pyruvate transaminase: D6Z43_23450.
* Itaconate <=> Itaconyl-CoA. ATP + Itaconate + CoA <=> ADP + Orthophosphate + Itaconyl-CoA (R02404, EC 6.2.1.5). Catalysed by succinyl-CoA synthetase alpha subunit: sucD.
* GDP <=> GTP. GTP + Pyruvate <=> GDP + Phosphoenolpyruvate (R00430, EC 2.7.1.40). Catalysed by pyruvate kinase: pyk.
* Xanthosine 5'-phosphate <=> Xanthosine. Xanthosine 5'-phosphate + H2O <=> Xanthosine + Orthophosphate (R02719, EC 3.1.3.5). Catalysed by 5'/3'-nucleotidase: surE.
* Deoxyguanosine <=> dGMP. dGMP + H2O <=> Deoxyguanosine + Orthophosphate (R01968, EC 3.1.3.5). Catalysed by 5'/3'-nucleotidase: surE.
* Tetrahydrofolate <=> 10-Formyltetrahydrofolate. 10-Formyltetrahydrofolate + H2O <=> Formate + Tetrahydrofolate (R00944, EC 3.5.1.10). Catalysed by formyltetrahydrofolate deformylase: purU (D6Z43_13580), purU (D6Z43_17930).
* P1,P4-Bis(5'-adenosyl)tetraphosphate <=> ADP. P1,P4-Bis(5'-adenosyl)tetraphosphate + H2O <=> 2 ADP (R00125, EC 3.6.1.41). Catalysed by bis(5'-nucleosyl)-tetraphosphatase (symmetrical): D6Z43_17240.
* AMP <=> Adenine. AMP + H2O <=> Adenine + D-Ribose 5-phosphate (R00182, EC 3.2.2.4). Catalysed by AMP nucleosidase: amn (D6Z43_15815).
* dATP <=> dADP. dATP + Pyruvate <=> dADP + Phosphoenolpyruvate (R01138, EC 2.7.1.40). Catalysed by pyruvate kinase: pyk.
* dAMP <=> Deoxyadenosine. dAMP + H2O <=> Deoxyadenosine + Orthophosphate (R02088, EC 3.1.3.5). Catalysed by 5'/3'-nucleotidase: surE.
* Methanesulfonic acid <=> Sulfite. Methanesulfonic acid + Reduced FMN + Oxygen <=> FMN + Sulfite + H2O + Formaldehyde (R10206, EC 1.14.14.34, 1.14.14.5). Catalysed by alkanesulfonate monooxygenase: ssuD (D6Z43_01100), ssuD (D6Z43_19065).
* 3-Methyl-2-oxobutanoic acid <=> L-Valine. L-Valine + Pyruvate <=> 3-Methyl-2-oxobutanoic acid + L-Alanine (R01215, EC 2.6.1.66). Catalysed by alanine-synthesizing transaminase: D6Z43_08410.
* 3-Methyl-2-oxobutanoic acid <=> [Dihydrolipoyllysine-residue (2-methylpropanoyl)transferase] S-(2-methylpropanoyl)dihydrolipoyllysine. 3-Methyl-2-oxobutanoic acid + Enzyme N6-(lipoyl)lysine <=> [Dihydrolipoyllysine-residue (2-methylpropanoyl)transferase] S-(2-methylpropanoyl)dihydrolipoyllysine + CO2 (R01701, EC 1.2.4.4). Catalysed by 2-oxoisovalerate dehydrogenase E1 component subunit alpha: pdhA.
* 2-Oxobutanoate <=> 2-(alpha-Hydroxypropyl)thiamine diphosphate. 2-Oxobutanoate + Thiamin diphosphate <=> 2-(alpha-Hydroxypropyl)thiamine diphosphate + CO2 (R10996, EC 1.2.4.4). Catalysed by 2-oxoisovalerate dehydrogenase E1 component subunit alpha: pdhA.
* 2-(alpha-Hydroxypropyl)thiamine diphosphate <=> Enzyme N6-(S-propyldihydrolipoyl)lysine. 2-(alpha-Hydroxypropyl)thiamine diphosphate + Enzyme N6-(lipoyl)lysine <=> Enzyme N6-(S-propyldihydrolipoyl)lysine + Thiamin diphosphate (R10997, EC 1.2.4.4). Catalysed by 2-oxoisovalerate dehydrogenase E1 component subunit alpha: pdhA.
* (S)-3-Methyl-2-oxopentanoic acid <=> [Dihydrolipoyllysine-residue (2-methylpropanoyl)transferase] S-(2-methylbutanoyl)dihydrolipoyllysine. (S)-3-Methyl-2-oxopentanoic acid + Enzyme N6-(lipoyl)lysine <=> [Dihydrolipoyllysine-residue (2-methylpropanoyl)transferase] S-(2-methylbutanoyl)dihydrolipoyllysine + CO2 (R04225, EC 1.2.4.4). Catalysed by 2-oxoisovalerate dehydrogenase E1 component subunit alpha: pdhA.
* CMP <=> Cytidine. CMP + H2O <=> Cytidine + Orthophosphate (R00511, EC 3.1.3.5). Catalysed by 5'/3'-nucleotidase: surE.
* L-Serine <=> L-Cysteine. L-Serine + Hydrogen sulfide <=> L-Cysteine + H2O (R00891, EC 4.2.1.22). Catalysed by cystathionine beta-synthase: D6Z43_18700.
* UMP <=> Uridine. UMP + H2O <=> Uridine + Orthophosphate (R00963, EC 3.1.3.5). Catalysed by 5'/3'-nucleotidase: surE.
* UMP <=> Uracil. UMP + Diphosphate <=> Uracil + 5-Phospho-alpha-D-ribose 1-diphosphate (R00966, EC 2.4.2.9). Catalysed by pyrimidine operon attenuation protein / uracil phosphoribosyltransferase: pyrR (D6Z43_18520).
* 4-Hydroxybenzoate <=> 3,4-Dihydroxybenzoate. 4-Hydroxybenzoate + Oxygen + NADPH + H+ <=> 3,4-Dihydroxybenzoate + NADP+ + H2O (R01298, EC 1.14.13.2). Catalysed by p-hydroxybenzoate 3-monooxygenase: pobA (D6Z43_05465).
* UDP-N-acetylmuramoyl-L-alanyl-D-glutamyl-6-carboxy-L-lysyl-D-alanyl-D-alanine <=> Undecaprenyl-diphospho-N-acetylmuramoyl-L-alanyl-D-glutamyl-meso-2,6-diaminopimeloyl-D-alanyl-D-alanine. UDP-N-acetylmuramoyl-L-alanyl-D-glutamyl-6-carboxy-L-lysyl-D-alanyl-D-alanine + di-trans,poly-cis-Undecaprenyl phosphate <=> UMP + Undecaprenyl-diphospho-N-acetylmuramoyl-L-alanyl-D-glutamyl-meso-2,6-diaminopimeloyl-D-alanyl-D-alanine (R05630, EC 2.7.8.13). Catalysed by phospho-N-acetylmuramoyl-pentapeptide-transferase: D6Z43_14455.
* 5-Dehydro-4-deoxy-D-glucarate <=> 2,5-Dioxopentanoate. 5-Dehydro-4-deoxy-D-glucarate <=> 2,5-Dioxopentanoate + H2O + CO2 (R02279, EC 4.2.1.41). Catalysed by 5-dehydro-4-deoxyglucarate dehydratase: kdgD (D6Z43_16760).
* Toluate <=> cis-1,2-Dihydroxy-4-methylcyclohexa-3,5-diene-1-carboxylate. Toluate + Oxygen + NADPH + H+ <=> cis-1,2-Dihydroxy-4-methylcyclohexa-3,5-diene-1-carboxylate + NADP+ (R05291, EC 1.14.12.-). Catalysed by benzoate/toluate 1,2-dioxygenase subunit alpha: benA; benzoate/toluate 1,2-dioxygenase subunit beta: benB.
* (Indol-3-yl)acetamide <=> 3-Indoleacetonitrile. (Indol-3-yl)acetamide <=> 3-Indoleacetonitrile + H2O (R04020, EC 4.2.1.84). Catalysed by nitrile hydratase subunit alpha: nthA (D6Z43_17415); nitrile hydratase subunit beta: nthB (D6Z43_17420).
* 4-Hydroxybenzoyl-CoA <=> 4-Hydroxybenzoate. 4-Hydroxybenzoyl-CoA + H2O <=> 4-Hydroxybenzoate + CoA (R01301, EC 3.1.2.23). Catalysed by 4-hydroxybenzoyl-CoA thioesterase: ybgC (D6Z43_26505).
* Nicotinate D-ribonucleotide <=> Nicotinate. Nicotinate D-ribonucleotide + Diphosphate + ADP + Orthophosphate <=> Nicotinate + 5-Phospho-alpha-D-ribose 1-diphosphate + ATP + H2O + H+ (R01724, EC 6.3.4.21). Catalysed by nicotinate phosphoribosyltransferase: pncB (D6Z43_00580).
* Nicotinate D-ribonucleotide <=> Nicotinate D-ribonucleoside. Nicotinate D-ribonucleotide + H2O <=> Nicotinate D-ribonucleoside + Orthophosphate (R03346, EC 3.1.3.5). Catalysed by 5'/3'-nucleotidase: surE.
* dGDP <=> dGTP. dGTP + Pyruvate <=> dGDP + Phosphoenolpyruvate (R01858, EC 2.7.1.40). Catalysed by pyruvate kinase: pyk.
* Links Enzyme N6-(lipoyl)lysine + 4-Methyl-2-oxopentanoate and [Dihydrolipoyllysine-residue (2-methylpropanoyl)transferase] S-(3-methylbutanoyl)dihydrolipoyllysine. 4-Methyl-2-oxopentanoate + Enzyme N6-(lipoyl)lysine <=> [Dihydrolipoyllysine-residue (2-methylpropanoyl)transferase] S-(3-methylbutanoyl)dihydrolipoyllysine + CO2 (R01702, EC 1.2.4.4). Catalysed by 2-oxoisovalerate dehydrogenase E1 component subunit alpha: pdhA.
* (1R,6S)-1,6-Dihydroxycyclohexa-2,4-diene-1-carboxylate <=> Benzoate. Benzoate + NADPH + H+ + Oxygen <=> (1R,6S)-1,6-Dihydroxycyclohexa-2,4-diene-1-carboxylate + NADP+ (R05622, EC 1.14.12.10). Catalysed by benzoate/toluate 1,2-dioxygenase subunit alpha: benA; benzoate/toluate 1,2-dioxygenase subunit beta: benB.
* L-Citrulline <=> L-Arginine. L-Arginine + H2O <=> L-Citrulline + Ammonia (R00552, EC 3.5.3.6). Catalysed by arginine deiminase: arcA (D6Z43_21445).
* L-Arginine <=> 5-Guanidino-2-oxopentanoate. L-Arginine + Pyruvate <=> 5-Guanidino-2-oxopentanoate + L-Alanine (R08197, EC 2.6.1.84). Catalysed by arginine:pyruvate transaminase: D6Z43_01235.
* Pyridoxal phosphate <=> Pyridoxamine phosphate. Pyridoxamine phosphate + H2O + Oxygen <=> Pyridoxal phosphate + Ammonia + Hydrogen peroxide (R00277, EC 1.4.3.5). Catalysed by pyridoxamine 5'-phosphate oxidase: pdxH.
* O-Phospho-L-serine <=> L-Cysteine. O-Phospho-L-serine + Hydrogen sulfide <=> L-Cysteine + Orthophosphate (R07274, EC 2.5.1.47). Catalysed by cysteine synthase: cysK.
* Thymidine <=> dTMP. dTMP + H2O <=> Thymidine + Orthophosphate (R01569, EC 3.1.3.5). Catalysed by 5'/3'-nucleotidase: surE.
* 3-Hydroxypimeloyl-CoA <=> 3-Oxopimeloyl-CoA. 3-Hydroxypimeloyl-CoA + NAD+ <=> 3-Oxopimeloyl-CoA + NADH + H+ (R05305, EC 1.1.1.35). Catalysed by 3-hydroxyacyl-CoA dehydrogenase / enoyl-CoA hydratase / 3-hydroxybutyryl-CoA epimerase / enoyl-CoA isomerase: fadB.
* Urea <=> HCO3-. Urea + 2 H2O <=> HCO3- + 2 Ammonia (R13420, EC 3.5.1.5). Catalysed by urease subunit alpha: ureC (D6Z43_22830); urease subunit gamma: ureA (D6Z43_22845).
* O-Acetyl-L-serine <=> S-Sulfo-L-cysteine. O-Acetyl-L-serine + Thiosulfate <=> S-Sulfo-L-cysteine + Acetate (R03132, EC 2.5.1.144). Catalysed by S-sulfo-L-cysteine synthase (O-acetyl-L-serine-dependent): cysM (D6Z43_26320).
* Reduced FMN <=> Dimethylbenzimidazole. Reduced FMN + Oxygen <=> Dimethylbenzimidazole + D-Erythrose 4-phosphate + H2O (R09083, EC 1.13.11.79). Catalysed by 5,6-dimethylbenzimidazole synthase: bluB (D6Z43_10900).
* 2-Hydroxyhepta-2,4-dienedioate <=> 2,4-Dihydroxyhept-2-enedioate. 2-Hydroxyhepta-2,4-dienedioate + H2O <=> 2,4-Dihydroxyhept-2-enedioate (R06897, EC 4.2.1.-). Catalysed by 2-oxo-hept-3-ene-1,7-dioate hydratase: hpaH (D6Z43_12010).
* 2-Oxohept-3-enedioate <=> 2,4-Dihydroxyhept-2-enedioate. 2-Oxohept-3-enedioate + H2O <=> 2,4-Dihydroxyhept-2-enedioate (R04132, EC 4.2.1.-). Catalysed by 2-oxo-hept-3-ene-1,7-dioate hydratase: hpaH.
* Formaldehyde <=> Formate. Formaldehyde + NAD+ + H2O <=> Formate + NADH + H+ (R00604, EC 1.2.1.46). Catalysed by glutathione-independent formaldehyde dehydrogenase: fdhA (D6Z43_17925).
* S-Formylglutathione <=> Formate. S-Formylglutathione + H2O <=> Formate + Glutathione (R00527, EC 3.1.2.12). Catalysed by S-formylglutathione hydrolase: fghA (D6Z43_26100).
* Agmatine <=> N-Carbamoylputrescine. Agmatine + H2O <=> N-Carbamoylputrescine + Ammonia (R01416, EC 3.5.3.12). Catalysed by agmatine deiminase: aguA (D6Z43_19045).
* N-Carbamoylputrescine <=> Putrescine. N-Carbamoylputrescine + H2O <=> Putrescine + CO2 + Ammonia (R01152, EC 3.5.1.53). Catalysed by N-carbamoylputrescine amidase: aguB (D6Z43_19040).
* sn-Glycerol 3-phosphate <=> Glycerol. ATP + Glycerol <=> ADP + sn-Glycerol 3-phosphate (R00847, EC 2.7.1.30). Catalysed by glycerol kinase: glpK (D6Z43_12765).
* CDP-diacylglycerol <=> Phosphatidylglycerophosphate. CDP-diacylglycerol + sn-Glycerol 3-phosphate <=> CMP + Phosphatidylglycerophosphate (R01801, EC 2.7.8.5). Catalysed by CDP-diacylglycerol---glycerol-3-phosphate 3-phosphatidyltransferase: pgsA (D6Z43_07030).
* Cys-Gly <=> Glycine + L-Cysteine. Cys-Gly + H2O <=> L-Cysteine + Glycine (R00899, EC 3.4.11.2). Catalysed by aminopeptidase N: pepN (D6Z43_09625).
* R-S-Cysteinylglycine <=> S-Substituted L-cysteine. R-S-Cysteinylglycine + H2O <=> S-Substituted L-cysteine + Glycine (R04951, EC 3.4.11.2). Catalysed by aminopeptidase N: pepN.
* 4-Hydroxy-2-oxoglutarate <=> Glyoxylate. 4-Hydroxy-2-oxoglutarate <=> Pyruvate + Glyoxylate (R00470, EC 4.1.3.42). Catalysed by 2-dehydro-3-deoxyphosphogluconate aldolase / (4S)-4-hydroxy-2-oxoglutarate aldolase: D6Z43_09995.
* ADP-ribose <=> D-Ribose 5-phosphate. ADP-ribose + H2O <=> AMP + D-Ribose 5-phosphate (R01054, EC 3.6.1.-). Catalysed by ADP compounds hydrolase: nudE (D6Z43_21420).
* Deoxycytidine <=> dCMP. dCMP + H2O <=> Deoxycytidine + Orthophosphate (R01664, EC 3.1.3.5). Catalysed by 5'/3'-nucleotidase: surE.
* Pyridoxal <=> Pyridoxamine. Pyridoxamine + H2O + Oxygen <=> Pyridoxal + Ammonia + Hydrogen peroxide (R01710, EC 1.4.3.5). Catalysed by pyridoxamine 5'-phosphate oxidase: pdxH.
* Pyridoxal <=> Pyridoxine. Pyridoxine + Oxygen <=> Pyridoxal + Hydrogen peroxide (R01711, EC 1.4.3.5). Catalysed by pyridoxamine 5'-phosphate oxidase: pdxH.
* Nicotinamide-beta-riboside <=> Nicotinamide D-ribonucleotide. Nicotinamide D-ribonucleotide + H2O <=> Nicotinamide-beta-riboside + Orthophosphate (R02323, EC 3.1.3.5). Catalysed by 5'/3'-nucleotidase: surE.
* Deoxyuridine <=> dUMP. dUMP + H2O <=> Deoxyuridine + Orthophosphate (R02102, EC 3.1.3.5). Catalysed by 5'/3'-nucleotidase: surE.
* (3R)-3-Hydroxyacyl-[acyl-carrier protein] <=> trans-2,3-Dehydroacyl-[acyl-carrier protein]. (3R)-3-Hydroxyacyl-[acyl-carrier protein] <=> trans-2,3-Dehydroacyl-[acyl-carrier protein] + H2O (R10208, EC 4.2.1.59). Catalysed by 3-hydroxyacyl-[acyl-carrier protein] dehydratase / trans-2-decenoyl-[acyl-carrier protein] isomerase: fabA.
* UDPMurNAc(oyl-L-Ala-D-gamma-Glu-L-Lys-D-Ala-D-Ala) <=> MurAc(oyl-L-Ala-D-gamma-Glu-L-Lys-D-Ala-D-Ala)-diphospho-undecaprenol. UDPMurNAc(oyl-L-Ala-D-gamma-Glu-L-Lys-D-Ala-D-Ala) + di-trans,poly-cis-Undecaprenyl phosphate <=> UMP + MurAc(oyl-L-Ala-D-gamma-Glu-L-Lys-D-Ala-D-Ala)-diphospho-undecaprenol (R05629, EC 2.7.8.13). Catalysed by phospho-N-acetylmuramoyl-pentapeptide-transferase: D6Z43_14455.
* 3-Carboxy-cis,cis-muconate <=> 3,4-Dihydroxybenzoate. 3,4-Dihydroxybenzoate + Oxygen <=> 3-Carboxy-cis,cis-muconate (R01631, EC 1.13.11.3). Catalysed by protocatechuate 3,4-dioxygenase, alpha subunit: pcaG (D6Z43_05560); protocatechuate 3,4-dioxygenase, beta subunit: pcaH (D6Z43_05555).
* 3'-AMP <=> Adenosine. 3'-AMP + H2O <=> Adenosine + Orthophosphate (R01562, EC 3.1.3.6). Catalysed by 5'/3'-nucleotidase: surE.
* 3'-UMP <=> Uridine. 3'-UMP + H2O <=> Uridine + Orthophosphate (R01877, EC 3.1.3.6). Catalysed by 5'/3'-nucleotidase: surE.
* Hydrogen selenide <=> Selenophosphoric acid. ATP + Hydrogen selenide + H2O <=> AMP + Selenophosphoric acid + Orthophosphate (R03595, EC 2.7.9.3). Catalysed by selenide, water dikinase: selD (D6Z43_11485).
* Glutaminyl-tRNA <=> L-Glutamyl-tRNA(Gln). Glutaminyl-tRNA + L-Glutamate + Orthophosphate + ADP <=> L-Glutamyl-tRNA(Gln) + L-Glutamine + ATP + H2O (R03905, EC 6.3.5.7). Catalysed by aspartyl-tRNA(Asn)/glutamyl-tRNA(Gln) amidotransferase subunit B: gatB (D6Z43_14805); aspartyl-tRNA(Asn)/glutamyl-tRNA(Gln) amidotransferase subunit C: gatC (D6Z43_14795).
* 3'-CMP <=> Cytidine. 3'-CMP + H2O <=> Cytidine + Orthophosphate (R02370, EC 3.1.3.6). Catalysed by 5'/3'-nucleotidase: surE.
* 3-Hydroxyisovaleryl-CoA <=> 3-Methylcrotonyl-CoA. 3-Hydroxyisovaleryl-CoA <=> 3-Methylcrotonyl-CoA + H2O (R04137, EC 4.2.1.17). Catalysed by 3-hydroxyacyl-CoA dehydrogenase / enoyl-CoA hydratase / 3-hydroxybutyryl-CoA epimerase / enoyl-CoA isomerase: fadB.
* (2S,3S)-3-Hydroxy-2-methylbutanoyl-CoA <=> 2-Methylacetoacetyl-CoA. (2S,3S)-3-Hydroxy-2-methylbutanoyl-CoA + NAD+ <=> 2-Methylacetoacetyl-CoA + NADH + H+ (R04203, EC 1.1.1.35). Catalysed by 3-hydroxyacyl-CoA dehydrogenase / enoyl-CoA hydratase / 3-hydroxybutyryl-CoA epimerase / enoyl-CoA isomerase: fadB.
* (2S,3S)-3-Hydroxy-2-methylbutanoyl-CoA <=> 2-Methylbut-2-enoyl-CoA. (2S,3S)-3-Hydroxy-2-methylbutanoyl-CoA <=> 2-Methylbut-2-enoyl-CoA + H2O (R04204, EC 4.2.1.17). Catalysed by 3-hydroxyacyl-CoA dehydrogenase / enoyl-CoA hydratase / 3-hydroxybutyryl-CoA epimerase / enoyl-CoA isomerase: fadB.
* 2-Methylbut-2-enoyl-CoA <=> (S)-2-Methylbutanoyl-CoA. (S)-2-Methylbutanoyl-CoA + Acceptor <=> 2-Methylbut-2-enoyl-CoA + Reduced acceptor (R03172, EC 1.3.8.7). Catalysed by acyl-CoA dehydrogenase: D6Z43_22305.
* L-Selenocystathionine <=> Selenohomocysteine. L-Selenocystathionine + H2O <=> Selenohomocysteine + Ammonia + Pyruvate (R04941, EC 4.4.1.13). Catalysed by cysteine-S-conjugate beta-lyase: metC.
* Guanosine 3'-phosphate <=> Guanosine. Guanosine 3'-phosphate + H2O <=> Guanosine + Orthophosphate (R02148, EC 3.1.3.6). Catalysed by 5'/3'-nucleotidase: surE.
* D-Galactarate <=> 5-Dehydro-4-deoxy-D-glucarate. D-Galactarate <=> 5-Dehydro-4-deoxy-D-glucarate + H2O (R05608, EC 4.2.1.42). Catalysed by galactarate dehydratase: garD (D6Z43_16735).
* Cobalt-precorrin 3 <=> Cobalt-precorrin 4. Cobalt-precorrin 3 + S-Adenosyl-L-methionine <=> Cobalt-precorrin 4 + S-Adenosyl-L-homocysteine (R05809, EC 2.1.1.131). Catalysed by cobalt-precorrin 5A hydrolase / cobalt-factor III methyltransferase / precorrin-3B C17-methyltransferase: cobJ.
* 2-Fluorobenzoate <=> 2-Fluorocyclohexadiene-cis,cis-1,2-diol-1-carboxylate. 2-Fluorobenzoate + NADH + H+ + Oxygen <=> 2-Fluorocyclohexadiene-cis,cis-1,2-diol-1-carboxylate + NAD+ (R08100, EC 1.14.12.10). Catalysed by benzoate/toluate 1,2-dioxygenase subunit alpha: benA; benzoate/toluate 1,2-dioxygenase subunit beta: benB.
* 3-Fluorobenzoate <=> 5-Fluorocyclohexadiene-cis,cis-1,2-diol-1-carboxylate. 3-Fluorobenzoate + NADH + H+ + Oxygen <=> 5-Fluorocyclohexadiene-cis,cis-1,2-diol-1-carboxylate + NAD+ (R08109, EC 1.14.12.10). Catalysed by benzoate/toluate 1,2-dioxygenase subunit alpha: benA; benzoate/toluate 1,2-dioxygenase subunit beta: benB.
* 4-Fluorobenzoate <=> 4-Fluorocyclohexadiene-cis,cis-1,2-diol-1-carboxylate. 4-Fluorobenzoate + NADH + H+ + Oxygen <=> 4-Fluorocyclohexadiene-cis,cis-1,2-diol-1-carboxylate + NAD+ (R08110, EC 1.14.12.10). Catalysed by benzoate/toluate 1,2-dioxygenase subunit alpha: benA; benzoate/toluate 1,2-dioxygenase subunit beta: benB.
* Acyl-[acyl-carrier protein] + Malonyl-[acyl-carrier protein] <=> 3-Oxoacyl-[acyl-carrier protein] + CO2 + Acyl-carrier protein (R02768, EC 2.3.1.179). Catalysed by 3-oxoacyl-[acyl-carrier-protein] synthase II: fabF.

Other genes on the map
* ccoO (D6Z43_02170): cytochrome c oxidase cbb3-type subunit II [K00405]
* ccoO (D6Z43_02190): cytochrome c oxidase cbb3-type subunit II [K00405]
* atpA (D6Z43_20205): F-type H+/Na+-transporting ATPase subunit alpha [K02111; EC 7.1.2.2, 7.2.2.1]
* atpD (D6Z43_20215): F-type H+/Na+-transporting ATPase subunit beta [K02112; EC 7.1.2.2, 7.2.2.1]
* ctaD (D6Z43_19865): cytochrome c oxidase subunit I [K02274; EC 7.1.1.9]
* coxB (D6Z43_19870): cytochrome c oxidase subunit II [K02275; EC 7.1.1.9]
* mrcB (D6Z43_24235): penicillin-binding protein 1B [K05365; EC 2.4.99.28, 3.4.16.4]
* mrdA (D6Z43_15960): penicillin-binding protein 2 [K05515; EC 3.4.16.4]

Modules complete in this genome
* Cysteine biosynthesis, serine => cysteine (M00021)
* Histidine biosynthesis, PRPP => histidine (M00026)
* De novo purine biosynthesis, PRPP + glutamine => IMP (M00048)
* Cytochrome c oxidase, cbb3-type (M00156)
* NADH:quinone oxidoreductase, prokaryotes (M00144)
* Citrate cycle, first carbon oxidation, oxaloacetate => 2-oxoglutarate (M00010)
* Citrate cycle, second carbon oxidation, 2-oxoglutarate => oxaloacetate (M00011)
* Glyoxylate cycle (M00012)
* Pentose phosphate pathway, non-oxidative phase, fructose-6P => ribose-5P (M00007)
* Lysine biosynthesis, succinyl-DAP pathway, aspartate => lysine (M00016)
* Cytochrome c oxidase, prokaryotes (M00155)
* Benzoate degradation, benzoate => catechol / methylbenzoate => methylcatechol (M00551)
* Isoleucine biosynthesis, threonine => 2-oxobutanoate => isoleucine (M00570)
* Pimeloyl-ACP biosynthesis, BioC-BioH pathway, malonyl-ACP => pimeloyl-ACP (M00572)
* F-type ATPase, prokaryotes and chloroplasts (M00157)
* Pyruvate oxidation, pyruvate => acetyl-CoA (M00307)
* beta-Oxidation (M00087)
* UDP-GlcNAc biosynthesis, prokaryotes, Fru-6P => UDP-GlcNAc (M00909)
* UDP-MurNAc biosynthesis, Fru-6P => UDP-MurNAc (M00995)
* PreQ1 biosynthesis, GTP => 7-Aminomethyl-7-deazaguanine (M00988)
* Methylcitrate cycle (M00982)
